AGORA2 Escherichia coli KTE216: Fluorobenzoate degradation
Organism: Escherichia coli KTE216
3 reactions and 1 gene.

1. 3-fluorocyclohexadiene-cis,cis-1,2-diol-1-carboxylate:NAD+oxidoreductase (decarboxylating)
   3-Fluorocyclohexadiene-cis,cis-1,2-diol-1-carboxylate + Nicotinamide adenine dinucleotide → 3-Fluorocatechol + Carbon dioxide + Nicotinamide adenine dinucleotide - reduced  (cytosol)
   Genes: WP_000347643.1

2. 4-fluorocyclohexadiene-cis,cis-1,2-diol-1-carboxylate:NAD+oxidoreductase (decarboxylating)
   4-Fluorocyclohexadiene-cis,cis-1,2-diol-1-carboxylate + Nicotinamide adenine dinucleotide ⇌ 4-Fluorocatechol + Carbon dioxide + Nicotinamide adenine dinucleotide - reduced  (cytosol)
   Genes: WP_000347643.1

3. 5-Fluorocyclohexadiene-cis,cis-1,2-diol-1-carboxylate:NAD+oxidoreductase (decarboxylating)
   5-Fluorocyclohexadiene-cis,cis-1,2-diol-1-carboxylate + Nicotinamide adenine dinucleotide ⇌ 4-Fluorocatechol + Carbon dioxide + Nicotinamide adenine dinucleotide - reduced  (cytosol)
   Genes: WP_000347643.1